Thiamine metabolism - Streptococcus pneumoniae ST556 (serotype 19F)
KEGG pathway snd00730
Organism: Streptococcus pneumoniae ST556 (serotype 19F) (Prokaryotes > Bacteria > Bacilli > Streptococcus)
The steps and any description are KEGG's general ones. This genome's genes are matched to them by orthology.
Class: Metabolism > Metabolism of cofactors and vitamins

[Thiamine salvage pathway, HMP/HET => TMP (module M00899, complete in this genome)]
1) 5-(2-Hydroxyethyl)-4-methylthiazole => 4-Methyl-5-(2-phosphooxyethyl)thiazole. ATP + 5-(2-Hydroxyethyl)-4-methylthiazole <=> ADP + 4-Methyl-5-(2-phosphooxyethyl)thiazole (R04448, EC 2.7.1.50). Catalysed by hydroxyethylthiazole kinase: MYY_0753, MYY_0760.
2) New starting compound: 4-Amino-5-hydroxymethyl-2-methylpyrimidine => 4-Amino-2-methyl-5-(phosphooxymethyl)pyrimidine. ATP + 4-Amino-5-hydroxymethyl-2-methylpyrimidine <=> ADP + 4-Amino-2-methyl-5-(phosphooxymethyl)pyrimidine (R03471, EC 2.7.1.49). Catalysed by hydroxymethylpyrimidine/phosphomethylpyrimidine kinase: MYY_0762.
3) 4-Amino-2-methyl-5-(phosphooxymethyl)pyrimidine => 4-Amino-5-hydroxymethyl-2-methylpyrimidine diphosphate. ATP + 4-Amino-2-methyl-5-(phosphooxymethyl)pyrimidine <=> ADP + 4-Amino-5-hydroxymethyl-2-methylpyrimidine diphosphate (R04509, EC 2.7.4.7). Catalysed by hydroxymethylpyrimidine/phosphomethylpyrimidine kinase: MYY_0762.
4) 4-Amino-5-hydroxymethyl-2-methylpyrimidine diphosphate + 4-Methyl-5-(2-phosphooxyethyl)thiazole => Thiamin monophosphate. 4-Amino-5-hydroxymethyl-2-methylpyrimidine diphosphate + 4-Methyl-5-(2-phosphooxyethyl)thiazole <=> Diphosphate + Thiamin monophosphate (R03223, EC 2.5.1.3). Catalysed by thiamine-phosphate pyrophosphorylase: thiE (MYY_0754), MYY_0761.

[Further reactions]
Adenylyl-[sulfur-carrier protein] => Thiocarboxy-[sulfur-carrier protein]. [Enzyme]-S-sulfanylcysteine + Adenylyl-[sulfur-carrier protein] + Reduced acceptor <=> AMP + Thiocarboxy-[sulfur-carrier protein] + [Enzyme]-cysteine + Acceptor (R07461, EC 2.8.1.4). Catalysed by tRNA uracil 4-sulfurtransferase: MYY_1318.
4-Amino-5-hydroxymethyl-2-methylpyrimidine diphosphate + 2-(2-Carboxy-4-methylthiazol-5-yl)ethyl phosphate => Thiamin monophosphate. 4-Amino-5-hydroxymethyl-2-methylpyrimidine diphosphate + 2-(2-Carboxy-4-methylthiazol-5-yl)ethyl phosphate <=> Thiamin monophosphate + Diphosphate + CO2 (R10712, EC 2.5.1.3). Catalysed by thiamine-phosphate pyrophosphorylase: thiE, MYY_0761.
Thiamin monophosphate => Thiamine. Thiamin monophosphate + H2O <=> Thiamine + Orthophosphate (R02135, EC 3.1.3.100). Catalysed by ribosome biogenesis GTPase / thiamine phosphate phosphatase: MYY_1905.
Thiamine => Thiamin diphosphate. ATP + Thiamine <=> AMP + Thiamin diphosphate (R00619, EC 2.7.6.2). Catalysed by thiamine pyrophosphokinase: MYY_1903.
Thiamin diphosphate => Thiamin monophosphate. Thiamin diphosphate + H2O <=> Thiamin monophosphate + Orthophosphate (R00615, EC 3.6.1.-). Catalysed by ribosome biogenesis GTPase / thiamine phosphate phosphatase: MYY_1905.
Thiamin diphosphate => Thiamin triphosphate. Thiamin diphosphate + ADP <=> Thiamin triphosphate + AMP (R11319, EC 2.7.4.3). Catalysed by adenylate kinase: MYY_0312.
Thiamine => 4-Amino-5-hydroxymethyl-2-methylpyrimidine + 5-(2-Hydroxyethyl)-4-methylthiazole. Thiamine + H2O <=> 4-Amino-5-hydroxymethyl-2-methylpyrimidine + 5-(2-Hydroxyethyl)-4-methylthiazole + H+ (R02133, EC 3.5.99.2). Catalysed by thiaminase (transcriptional activator TenA): MYY_0752, MYY_0758.
4-Amino-5-aminomethyl-2-methylpyrimidine => 4-Amino-5-hydroxymethyl-2-methylpyrimidine. 4-Amino-5-aminomethyl-2-methylpyrimidine + H2O <=> 4-Amino-5-hydroxymethyl-2-methylpyrimidine + Ammonia (R09993, EC 3.5.99.2). Catalysed by thiaminase (transcriptional activator TenA): MYY_0752, MYY_0758.
[Enzyme]-cysteine + L-Cysteine => [Enzyme]-S-sulfanylcysteine. [Enzyme]-cysteine + L-Cysteine <=> [Enzyme]-S-sulfanylcysteine + L-Alanine (R07460, EC 2.8.1.7). Catalysed by cysteine desulfurase: MYY_1142, MYY_1319.

[Modules complete in this genome]
Thiamine salvage pathway, HMP/HET => TMP (M00899)
